One subsystem of KBase model GCF_000815065.1, a genome-scale metabolic model of Mesomycoplasma flocculare ATCC 27399: 4 reactions.
The model file names no subsystems; reactions are grouped by the subsystem or pathway that their identifiers have in BiGG, VMH, KEGG or MetaCyc, so a group may be only a fragment of its pathway.

- Glucose-1-phosphate + TTP → PPi + dTDPglucose in the cytosol. dTTP:alpha-D-glucose-1-phosphate thymidylyltransferase (EC 2.7.7.24), no gene assigned.
- dTDPglucose → H2O + dTDP-4-oxo-6-deoxy-D-glucose in the cytosol. dTDPglucose 4,6-hydro-lyase (EC 4.2.1.46), no gene assigned.
- dTDP-4-oxo-6-deoxy-D-glucose → dTDP-4-oxo-L-rhamnose in the cytosol. dTDP-4-dehydro-6-deoxy-D-glucose 3,5-epimerase (EC 5.1.3.13), no gene assigned.
- NADPH + H+ + dTDP-4-oxo-L-rhamnose → NADP + dTDP-rhamnose in the cytosol. dTDP-6-deoxy-L-mannose:NADP+ 4-oxidoreductase (EC 1.1.1.133), no gene assigned.

Subsystem: Streptomycin biosynthesis